AGORA2 Staphylococcus aureus M1188: Aminosugar metabolism
Organism: Staphylococcus aureus M1188
13 reactions and 16 genes.

1. N-Acetylneuraminate lyase, EC 4.1.3.3
   N-acetylneuraminate → N-acetyl-D-mannosamine + Pyruvate  (cytosol)
   Genes: U71_RS16665

2. N-Acetyl-D-Mannosamine Kinase, EC 2.7.1.60
   N-acetyl-D-mannosamine + ATP → N-acetyl-D-mannosamine 6-phosphate(2-) + ADP + proton  (cytosol)
   Genes: U71_RS16670

3. N-acetylmannosamine 6-phosphate epimerase, EC 5.1.3.9
   N-acetyl-D-mannosamine 6-phosphate(2-) ⇌ N-acetyl-D-glucosamine 6-phosphate(2-)  (cytosol)
   Genes: U71_RS16680

4. N-Acetylglucosamine-6-Phosphate Deacetylase, EC 3.5.1.25
   N-acetyl-D-glucosamine 6-phosphate(2-) + Water → Acetate + D-Glucosamine 6-phosphate  (cytosol)
   Genes: U71_RS05010

5. Glucosamine-6-Phosphate Deaminase, EC 3.5.99.6
   D-Glucosamine 6-phosphate + Water → D-Fructose 6-phosphate + Ammonium  (cytosol)
   Genes: U71_RS04365

6. Glutamine-Fructose-6-Phosphate Transaminase, EC 2.6.1.16
   D-Fructose 6-phosphate + L-glutamine → D-Glucosamine 6-phosphate + L-glutamate  (cytosol)
   Genes: 1158473.3.1655.peg

7. UDP-N-acetyl-D-glucosamine 2-epimerase (Hydrolysis), EC 3.2.1.183, 5.1.3.14, 5.1.3.7
   Water + UDP-N-acetyl-alpha-D-glucosamine(2-) ⇌ N-acetyl-D-mannosamine + proton + UDP  (cytosol)
   Genes: U71_RS12235 or U71_RS15950 or U71_RS15905

8. UDP-N-Acetylglucosamine Diphosphorylase, EC 2.7.7.23
   N-Acetyl-D-glucosamine 1-phosphate + proton + UTP → Diphosphate + UDP-N-acetyl-alpha-D-glucosamine(2-)  (cytosol)
   Genes: 1158473.3.2666_5_4.peg

9. UDP-N-acetylglucosamine 2-epimerase, EC 5.1.3.14
   UDP-N-acetyl-alpha-D-glucosamine(2-) ⇌ UDP-N-acetyl-D-mannosamine  (cytosol)
   Genes: U71_RS12235 or U71_RS15905 or U71_RS15950

10. beta-1,4-N-acetylmannosaminyltransferase, EC 2.4.1.187
   UDP-N-acetyl-D-mannosamine + Undecaprenyl diphospho N-acetyl-glucosamine ⇌ N-Acetyl-beta-D-mannosaminyl-1,4-N-acetyl-D- glucosaminyldiphosphoundecaprenol + proton + UDP  (cytosol)
   Genes: U71_RS04690

11. UDP-N-acetyl-D-mannosamine oxidoreductase, EC 1.1.1.336
   Water + 2 Nicotinamide adenine dinucleotide + UDP-N-acetyl-D-mannosamine → 3 proton + 2 Nicotinamide adenine dinucleotide - reduced + UDP-N-acetyl-D-mannosaminouronate  (cytosol)
   Genes: U71_RS15945

12. UDP-N-Acetylglucosamine 4-Epimerase, EC 5.1.3.7
   UDP-N-acetyl-alpha-D-glucosamine(2-) ⇌ UDP-N-acetyl-D-galactosamine(2-)  (cytosol)
   Genes: U71_RS15765 or U71_RS15940

13. UDP-N-acetylglucosamine 1-carboxyvinyltransferase (EC 2.5.1.7)
   Phosphoenolpyruvate + UDP-N-acetyl-alpha-D-glucosamine(2-) ⇌ hydrogenphosphate + UDP-N-acetyl-3-O-(1-carboxyvinyl)-D-glucosamine  (cytosol)
   Genes: U71_RS12180 or U71_RS12300

Genes: U71_RS16665, U71_RS05010, U71_RS16680, U71_RS16670, U71_RS04365, 1158473.3.1655.peg, U71_RS04690, U71_RS15945, U71_RS12235, U71_RS15905, U71_RS15950, U71_RS15765, U71_RS15940, U71_RS12180, U71_RS12300, 1158473.3.2666_5_4.peg